A KEGG organism pathway
Organism: Bacillus sp. KICET-3 (Prokaryotes > Bacteria > Bacilli > Bacillus)
Derived from the reference map by orthology, which does not show that the pathway is active here.
Only part of this genome's gene assignments is listed here.

[Interactions and regulation (reference wiring, genes placed by orthology)]
  dltC binds D-Alanine.

[Genes]
  dltA (R5H20_22050): D-alanine--poly(phosphoribitol) ligase subunit 1 [K03367; EC 6.1.1.13]
  dltC (R5H20_22060): D-alanine--poly(phosphoribitol) ligase subunit 2 [K14188; EC 6.1.1.13]

This pathway is Cationic antimicrobial peptide (CAMP) resistance - Bacillus sp. KICET-3.
KEGG pathway bakc01503
Class: Human Diseases > Drug resistance: antimicrobial
